One subsystem of Model Exported from COBRA Toolbox (emilpaulitz/PCM), a genome-scale metabolic model of an organism or community that the file does not name: 20 reactions and 3 genes.

1. ATP:dTDP phosphotransferase, EC 2.7.4.6
   Adenosine 5-triphosphate + H+, proton + dTDP + 0.0486281 prot_O49203 -> Adenosine 5-diphosphate + dTTP  (chloroplast)
   Genes: At4g11010
   Rhea 27682, 27683; KEGG R02093; MetaNetX MNXR101937

2. ATP:dTDP phosphotransferase (reversible), EC 2.7.4.6
   Adenosine 5-diphosphate + dTTP + 0.00342846 prot_O49203 -> Adenosine 5-triphosphate + H+, proton + dTDP  (chloroplast)
   Genes: At4g11010
   Rhea 27682, 27683; KEGG R02093; MetaNetX MNXR101937

3. ATP:dTDP phosphotransferase, EC 2.7.4.6
   Adenosine 5-triphosphate + H+, proton + dTDP + 0.0487018 prot_Q8LAH8 -> Adenosine 5-diphosphate + dTTP  (chloroplast)
   Genes: At4g23900
   Rhea 27682, 27683; KEGG R02093; MetaNetX MNXR101937

4. ATP:dTDP phosphotransferase (reversible), EC 2.7.4.6
   Adenosine 5-diphosphate + dTTP + 0.00343365 prot_Q8LAH8 -> Adenosine 5-triphosphate + H+, proton + dTDP  (chloroplast)
   Genes: At4g23900
   Rhea 27682, 27683; KEGG R02093; MetaNetX MNXR101937

5. ATP:dTDP phosphotransferase, EC 2.7.4.6
   Adenosine 5-triphosphate + H+, proton + dTDP + 0.0482804 prot_O64903 -> Adenosine 5-diphosphate + dTTP  (chloroplast)
   Genes: At5g63310
   Rhea 27682, 27683; KEGG R02093; MetaNetX MNXR101937

6. ATP:dTDP phosphotransferase (reversible), EC 2.7.4.6
   Adenosine 5-diphosphate + dTTP + 0.00340394 prot_O64903 -> Adenosine 5-triphosphate + H+, proton + dTDP  (chloroplast)
   Genes: At5g63310
   Rhea 27682, 27683; KEGG R02093; MetaNetX MNXR101937

7. ATP:dTMP phosphotransferase, EC 2.7.4.12, 2.7.4.9
   Adenosine 5-triphosphate + H+, proton + dTMP + 0.448643 prot_standard -> Adenosine 5-diphosphate + dTDP  (chloroplast)
   Rhea 13517, 13518; KEGG R02094; MetaNetX MNXR97804
   Note: Imported from aragem model, gpr from Uniprot

8. ATP:dCDP phosphotransferase (reversible), EC 2.7.4.6
   Adenosine 5-diphosphate + dCTP + 0.00342846 prot_O49203 -> Adenosine 5-triphosphate + H+, proton + dCDP  (chloroplast)
   Genes: At4g11010
   Rhea 27678, 27679; KEGG R02326; MetaNetX MNXR101939

9. ATP:dCDP phosphotransferase, EC 2.7.4.6
   Adenosine 5-triphosphate + H+, proton + dCDP + 0.0674371 prot_O49203 -> Adenosine 5-diphosphate + dCTP  (chloroplast)
   Genes: At4g11010
   Rhea 27678, 27679; KEGG R02326; MetaNetX MNXR101939

10. ATP:dCDP phosphotransferase (reversible), EC 2.7.4.6
   Adenosine 5-diphosphate + dCTP + 0.00343365 prot_Q8LAH8 -> Adenosine 5-triphosphate + H+, proton + dCDP  (chloroplast)
   Genes: At4g23900
   Rhea 27678, 27679; KEGG R02326; MetaNetX MNXR101939

11. ATP:dCDP phosphotransferase, EC 2.7.4.6
   Adenosine 5-triphosphate + H+, proton + dCDP + 0.0675393 prot_Q8LAH8 -> Adenosine 5-diphosphate + dCTP  (chloroplast)
   Genes: At4g23900
   Rhea 27678, 27679; KEGG R02326; MetaNetX MNXR101939

12. ATP:dCDP phosphotransferase (reversible), EC 2.7.4.6
   Adenosine 5-diphosphate + dCTP + 0.00340394 prot_O64903 -> Adenosine 5-triphosphate + H+, proton + dCDP  (chloroplast)
   Genes: At5g63310
   Rhea 27678, 27679; KEGG R02326; MetaNetX MNXR101939

13. ATP:dCDP phosphotransferase, EC 2.7.4.6
   Adenosine 5-triphosphate + H+, proton + dCDP + 0.0669549 prot_O64903 -> Adenosine 5-diphosphate + dCTP  (chloroplast)
   Genes: At5g63310
   Rhea 27678, 27679; KEGG R02326; MetaNetX MNXR101939

14. ATP:dUDP phosphotransferase (reversible), EC 2.7.4.6
   Adenosine 5-diphosphate + dUTP + 0.00342846 prot_O49203 -> Adenosine 5-triphosphate + dUDP  (chloroplast)
   Genes: At4g11010
   Rhea 28582, 28583; KEGG R02331; MetaNetX MNXR101938

15. ATP:dUDP phosphotransferase, EC 2.7.4.6
   Adenosine 5-triphosphate + dUDP + 0.00342846 prot_O49203 -> Adenosine 5-diphosphate + dUTP  (chloroplast)
   Genes: At4g11010
   Rhea 28582, 28583; KEGG R02331; MetaNetX MNXR101938

16. ATP:dUDP phosphotransferase (reversible), EC 2.7.4.6
   Adenosine 5-diphosphate + dUTP + 0.00343365 prot_Q8LAH8 -> Adenosine 5-triphosphate + dUDP  (chloroplast)
   Genes: At4g23900
   Rhea 28582, 28583; KEGG R02331; MetaNetX MNXR101938

17. ATP:dUDP phosphotransferase, EC 2.7.4.6
   Adenosine 5-triphosphate + dUDP + 0.00343365 prot_Q8LAH8 -> Adenosine 5-diphosphate + dUTP  (chloroplast)
   Genes: At4g23900
   Rhea 28582, 28583; KEGG R02331; MetaNetX MNXR101938

18. ATP:dUDP phosphotransferase (reversible), EC 2.7.4.6
   Adenosine 5-diphosphate + dUTP + 0.00340394 prot_O64903 -> Adenosine 5-triphosphate + dUDP  (chloroplast)
   Genes: At5g63310
   Rhea 28582, 28583; KEGG R02331; MetaNetX MNXR101938

19. ATP:dUDP phosphotransferase, EC 2.7.4.6
   Adenosine 5-triphosphate + dUDP + 0.00340394 prot_O64903 -> Adenosine 5-diphosphate + dUTP  (chloroplast)
   Genes: At5g63310
   Rhea 28582, 28583; KEGG R02331; MetaNetX MNXR101938

20. dUTP nucleotidohydrolase, EC 3.6.1.23
   H2O, water + H+, proton + dUTP + 0.448643 prot_standard -> Diphosphate, Pyrophosphate + dUMP  (chloroplast)
   Rhea 10248, 10249; KEGG R02100; MetaNetX MNXR97822
   Note: Evidence and GPR from Uniprot or BRENDA

Genes: At4g11010, At4g23900, At5g63310

Subsystem: MetaCyc:pyrimidine deoxyribonucleotides de novo biosynthesis I